# Carbon metabolism - Saccharothrix syringae
KEGG pathway ssyi01200
Organism: Saccharothrix syringae (Prokaryotes > Bacteria > Actinomycetota > Saccharothrix)
Projected from a reference pathway through KEGG orthologs, so not all of it need apply to this organism.
Class: Pathway map

Pentose phosphate pathway (Pentose phosphate cycle) (module M00004, complete in this genome)
1) beta-D-Glucose 6-phosphate => D-Glucono-1,5-lactone 6-phosphate. beta-D-Glucose 6-phosphate + NADP+ <=> D-Glucono-1,5-lactone 6-phosphate + NADPH + H+ (R02736, EC 1.1.1.363, 1.1.1.49). Catalysed by glucose-6-phosphate 1-dehydrogenase: EKG83_35675. Alternatively: beta-D-Glucose 6-phosphate + NAD+ <=> D-Glucono-1,5-lactone 6-phosphate + NADH + H+ (R10907, EC 1.1.1.363). Catalysed by glucose-6-phosphate 1-dehydrogenase: EKG83_35675.
2) D-Glucono-1,5-lactone 6-phosphate => 6-Phospho-D-gluconate. D-Glucono-1,5-lactone 6-phosphate + H2O <=> 6-Phospho-D-gluconate (R02035, EC 3.1.1.31). Catalysed by 6-phosphogluconolactonase: pgl (EKG83_35685); 6-phosphogluconolactonase: EKG83_09355.
3) 6-Phospho-D-gluconate => D-Ribulose 5-phosphate. 6-Phospho-D-gluconate + NADP+ <=> D-Ribulose 5-phosphate + CO2 + NADPH + H+ (R01528, EC 1.1.1.44). Catalysed by 6-phosphogluconate dehydrogenase: gnd (EKG83_00015), gndA (EKG83_38315). Alternatively: 6-Phospho-D-gluconate + NAD+ <=> D-Ribulose 5-phosphate + CO2 + NADH + H+ (R10221, EC 1.1.1.343). Catalysed by 6-phosphogluconate dehydrogenase: gnd, gndA.
4) D-Ribulose 5-phosphate <=> D-Xylulose 5-phosphate (R01529, EC 5.1.3.1). Catalysed by ribulose-phosphate 3-epimerase: rpe (EKG83_35825).
5) From the product of step 3: D-Ribulose 5-phosphate <=> D-Ribose 5-phosphate. D-Ribose 5-phosphate <=> D-Ribulose 5-phosphate (R01056, EC 5.3.1.6). Catalysed by ribose 5-phosphate isomerase B: EKG83_06680.
6) D-Ribose 5-phosphate + D-Xylulose 5-phosphate <=> Sedoheptulose 7-phosphate + D-Glyceraldehyde 3-phosphate. Sedoheptulose 7-phosphate + D-Glyceraldehyde 3-phosphate <=> D-Ribose 5-phosphate + D-Xylulose 5-phosphate (R01641, EC 2.2.1.1). Catalysed by transketolase: EKG83_30620, EKG83_30625, EKG83_35660, EKG83_38495, EKG83_38500.
7) Sedoheptulose 7-phosphate + D-Glyceraldehyde 3-phosphate <=> D-Erythrose 4-phosphate + D-Fructose 6-phosphate (R08575, EC 2.2.1.2). Catalysed by transaldolase: tal (EKG83_35665).
8) D-Erythrose 4-phosphate + D-Xylulose 5-phosphate <=> D-Fructose 6-phosphate + D-Glyceraldehyde 3-phosphate. D-Fructose 6-phosphate + D-Glyceraldehyde 3-phosphate <=> D-Erythrose 4-phosphate + D-Xylulose 5-phosphate (R01067, EC 2.2.1.1). Catalysed by transketolase: EKG83_30620, EKG83_30625, EKG83_35660, EKG83_38495, EKG83_38500.
9) D-Fructose 6-phosphate <=> alpha-D-Glucose 6-phosphate. alpha-D-Glucose 6-phosphate <=> D-Fructose 6-phosphate (R13199, EC 5.3.1.9). Catalysed by glucose-6-phosphate isomerase: EKG83_35670.
10) alpha-D-Glucose 6-phosphate <=> beta-D-Glucose 6-phosphate (R02739, EC 5.3.1.9). Catalysed by glucose-6-phosphate isomerase: EKG83_35670.

Glycolysis (Embden-Meyerhof pathway), glucose => pyruvate (module M00001, complete in this genome)
1) alpha-D-Glucose => alpha-D-Glucose 6-phosphate. ATP + alpha-D-Glucose <=> ADP + alpha-D-Glucose 6-phosphate (R01786, EC 2.7.1.2). Catalysed by glucokinase: EKG83_08085, EKG83_41385, EKG83_45695, EKG83_46040. Alternatively: Polyphosphate + alpha-D-Glucose <=> Polyphosphate + alpha-D-Glucose 6-phosphate (R02189, EC 2.7.1.63). Catalysed by polyphosphate glucokinase: EKG83_08835.
2) alpha-D-Glucose 6-phosphate <=> D-Fructose 6-phosphate. Reaction R13199 (EKG83_35670), as in step 9 of module M00004.
3) D-Fructose 6-phosphate => D-Fructose 1,6-bisphosphate. ATP + D-Fructose 6-phosphate <=> ADP + D-Fructose 1,6-bisphosphate (R00756, EC 2.7.1.11). Catalysed by ATP-dependent phosphofructokinase / diphosphate-dependent phosphofructokinase: EKG83_08115.
4) D-Fructose 1,6-bisphosphate <=> Glycerone phosphate + D-Glyceraldehyde 3-phosphate (R01068, EC 4.1.2.13). Catalysed by fructose-bisphosphate aldolase, class II: EKG83_45660.
5) Glycerone phosphate <=> D-Glyceraldehyde 3-phosphate. D-Glyceraldehyde 3-phosphate <=> Glycerone phosphate (R01015, EC 5.3.1.1). Catalysed by triosephosphate isomerase (TIM): EKG83_35725.
6) D-Glyceraldehyde 3-phosphate <=> 3-Phospho-D-glyceroyl phosphate. D-Glyceraldehyde 3-phosphate + Orthophosphate + NAD+ <=> 3-Phospho-D-glyceroyl phosphate + NADH + H+ (R01061, EC 1.2.1.12). Catalysed by glyceraldehyde 3-phosphate dehydrogenase (phosphorylating): gap (EKG83_35735).
7) 3-Phospho-D-glyceroyl phosphate <=> 3-Phospho-D-glycerate. ATP + 3-Phospho-D-glycerate <=> ADP + 3-Phospho-D-glyceroyl phosphate (R01512, EC 2.7.2.3). Catalysed by phosphoglycerate kinase: pgk (EKG83_35730).
8) 3-Phospho-D-glycerate <=> 2-Phospho-D-glycerate. 2-Phospho-D-glycerate <=> 3-Phospho-D-glycerate (R01518, EC 5.4.2.11). Catalysed by 2,3-bisphosphoglycerate-dependent phosphoglycerate mutase: EKG83_44740.
9) 2-Phospho-D-glycerate <=> Phosphoenolpyruvate. 2-Phospho-D-glycerate <=> Phosphoenolpyruvate + H2O (R00658, EC 4.2.1.11). Catalysed by enolase 1/2/3: EKG83_03555.
10) Phosphoenolpyruvate => Pyruvate. ATP + Pyruvate <=> ADP + Phosphoenolpyruvate (R00200, EC 2.7.1.40). Catalysed by pyruvate kinase: pyk (EKG83_38345).

Citrate cycle (TCA cycle, Krebs cycle) (module M00009, complete in this genome)
1) Acetyl-CoA + Oxaloacetate <=> Citrate. Citrate + CoA <=> Acetyl-CoA + H2O + Oxaloacetate (R00351, EC 2.3.3.1). Catalysed by citrate synthase: EKG83_02625, EKG83_02740.
2) Citrate => Isocitrate. Citrate <=> cis-Aconitate + H2O (R01325, EC 4.2.1.3). Catalysed by aconitate hydratase: EKG83_34655. Then: Isocitrate <=> cis-Aconitate + H2O (R01900, EC 4.2.1.3). Catalysed by aconitate hydratase: EKG83_34655. Alternatively: Citrate <=> Isocitrate (R01324, EC 4.2.1.3). Catalysed by aconitate hydratase: EKG83_34655.
3) Isocitrate => 2-Oxoglutarate. Isocitrate + NADP+ <=> Oxalosuccinate + NADPH + H+ (R01899, EC 1.1.1.42). Catalysed by isocitrate dehydrogenase: EKG83_43220. Then: Oxalosuccinate <=> 2-Oxoglutarate + CO2 (R00268, EC 1.1.1.42). Catalysed by isocitrate dehydrogenase: EKG83_43220. Alternatively: Isocitrate + NADP+ <=> 2-Oxoglutarate + CO2 + NADPH + H+ (R00267, EC 1.1.1.42). Catalysed by isocitrate dehydrogenase: EKG83_43220.
4) 2-Oxoglutarate + Enzyme N6-(lipoyl)lysine => [Dihydrolipoyllysine-residue succinyltransferase] S-succinyldihydrolipoyllysine. 2-Oxoglutarate + Thiamin diphosphate <=> 3-Carboxy-1-hydroxypropyl-ThPP + CO2 (R00621, EC 1.2.4.2). Catalysed by multifunctional 2-oxoglutarate metabolism enzyme: EKG83_41945. Then: 3-Carboxy-1-hydroxypropyl-ThPP + Enzyme N6-(lipoyl)lysine <=> [Dihydrolipoyllysine-residue succinyltransferase] S-succinyldihydrolipoyllysine + Thiamin diphosphate (R03316, EC 1.2.4.2). Catalysed by multifunctional 2-oxoglutarate metabolism enzyme: EKG83_41945. Alternatively: 2-Oxoglutarate + Enzyme N6-(lipoyl)lysine <=> [Dihydrolipoyllysine-residue succinyltransferase] S-succinyldihydrolipoyllysine + CO2 (R01700, EC 1.2.4.2). Catalysed by multifunctional 2-oxoglutarate metabolism enzyme: EKG83_41945.
5) [Dihydrolipoyllysine-residue succinyltransferase] S-succinyldihydrolipoyllysine => Succinyl-CoA + Enzyme N6-(dihydrolipoyl)lysine. Succinyl-CoA + Enzyme N6-(dihydrolipoyl)lysine <=> CoA + [Dihydrolipoyllysine-residue succinyltransferase] S-succinyldihydrolipoyllysine (R02570, EC 2.3.1.61). Catalysed by multifunctional 2-oxoglutarate metabolism enzyme: EKG83_41945.
6) Enzyme N6-(dihydrolipoyl)lysine => Enzyme N6-(lipoyl)lysine. Enzyme N6-(dihydrolipoyl)lysine + NAD+ <=> Enzyme N6-(lipoyl)lysine + NADH + H+ (R07618, EC 1.8.1.4). Catalysed by dihydrolipoyl dehydrogenase: lpdA (EKG83_07840), lpdA (EKG83_41080).
* Alternative to steps 4-5: 2-Oxoglutarate <=> Succinyl-CoA. 2 Reduced ferredoxin + Succinyl-CoA + CO2 + 2 H+ <=> 2 Oxidized ferredoxin + 2-Oxoglutarate + CoA (R01197, EC 1.2.7.11, 1.2.7.3). Catalysed by 2-oxoglutarate/2-oxoacid ferredoxin oxidoreductase subunit alpha: EKG83_44280; 2-oxoglutarate/2-oxoacid ferredoxin oxidoreductase subunit beta: EKG83_44285.
7) Succinyl-CoA <=> Succinate. ATP + Succinate + CoA <=> ADP + Orthophosphate + Succinyl-CoA (R00405, EC 6.2.1.5). Catalysed by succinyl-CoA synthetase alpha subunit: sucD (EKG83_43430); succinyl-CoA synthetase beta subunit: EKG83_43435.
8) Succinate <=> Fumarate. Quinone + Succinate <=> Hydroquinone + Fumarate (R02164, EC 1.3.5.1). Catalysed by succinate dehydrogenase flavoprotein subunit: EKG83_08295, EKG83_40435, EKG83_43075; succinate dehydrogenase iron-sulfur subunit: EKG83_08300, EKG83_40430, EKG83_43080; succinate dehydrogenase cytochrome b subunit: EKG83_40440, sdhC (EKG83_43065); succinate dehydrogenase membrane anchor subunit: EKG83_43070.
9) Fumarate <=> (S)-Malate. (S)-Malate <=> Fumarate + H2O (R01082, EC 4.2.1.2). Catalysed by fumarate hydratase, class I: EKG83_08635; fumarate hydratase, class II: EKG83_03815.
10) (S)-Malate <=> Oxaloacetate. (S)-Malate + NAD+ <=> Oxaloacetate + NADH + H+ (R00342, EC 1.1.1.37). Catalysed by malate dehydrogenase: EKG83_43315.

Entner-Doudoroff pathway, glucose-6P => glyceraldehyde-3P + pyruvate (module M00008, complete in this genome)
1) beta-D-Glucose 6-phosphate => D-Glucono-1,5-lactone 6-phosphate. Reaction R02736 (EKG83_35675), as in step 1 of module M00004.
2) D-Glucono-1,5-lactone 6-phosphate => 6-Phospho-D-gluconate. Reaction R02035 (pgl, EKG83_09355), as in step 2 of module M00004.
3) 6-Phospho-D-gluconate => 2-Dehydro-3-deoxy-6-phospho-D-gluconate. 6-Phospho-D-gluconate <=> 2-Dehydro-3-deoxy-6-phospho-D-gluconate + H2O (R02036, EC 4.2.1.12). Catalysed by phosphogluconate dehydratase: EKG83_08280.
4) 2-Dehydro-3-deoxy-6-phospho-D-gluconate <=> D-Glyceraldehyde 3-phosphate + Pyruvate (R05605, EC 4.1.2.14). Catalysed by 2-dehydro-3-deoxyphosphogluconate aldolase / (4S)-4-hydroxy-2-oxoglutarate aldolase: eda (EKG83_08275).

Glycine cleavage system (module M00621, complete in this genome)
1) Glycine + Lipoylprotein <=> [Protein]-S8-aminomethyldihydrolipoyllysine + CO2 (R03425, EC 1.4.4.2). Catalysed by glycine cleavage system P protein (glycine dehydrogenase): gcvP (EKG83_36815).
2) [Protein]-S8-aminomethyldihydrolipoyllysine + Tetrahydrofolate <=> Dihydrolipoylprotein + 5,10-Methylenetetrahydrofolate + Ammonia (R04125, EC 2.1.2.10). Catalysed by glycine cleavage system T protein (aminomethyltransferase): gcvT (EKG83_38160).
3) Dihydrolipoylprotein => Lipoylprotein. Dihydrolipoylprotein + NAD+ <=> Lipoylprotein + NADH + H+ (R03815, EC 1.8.1.4). Catalysed by dihydrolipoyl dehydrogenase: lpdA.
4) From the substrate of step 2: Glycine + Tetrahydrofolate => Ammonia + 5,10-Methylenetetrahydrofolate. Glycine + Tetrahydrofolate + NAD+ <=> 5,10-Methylenetetrahydrofolate + Ammonia + CO2 + NADH + H+ (R01221, EC 1.4.1.27). Catalysed by glycine cleavage system P protein (glycine dehydrogenase): gcvP; dihydrolipoyl dehydrogenase: lpdA; glycine cleavage system T protein (aminomethyltransferase): gcvT; glycine cleavage system H protein: gcvH (EKG83_36840), gcvH (EKG83_41900).

Serine biosynthesis, glycerate-3P => serine (module M00020, complete in this genome)
1) 3-Phospho-D-glycerate => 3-Phosphonooxypyruvate. 3-Phospho-D-glycerate + NAD+ <=> 3-Phosphonooxypyruvate + NADH + H+ (R01513, EC 1.1.1.95). Catalysed by D-3-phosphoglycerate dehydrogenase / 2-oxoglutarate reductase: EKG83_23270, EKG83_40295.
2) 3-Phosphonooxypyruvate => O-Phospho-L-serine. O-Phospho-L-serine + 2-Oxoglutarate <=> 3-Phosphonooxypyruvate + L-Glutamate (R04173, EC 2.6.1.52). Catalysed by phosphoserine aminotransferase: EKG83_02620, EKG83_31760.
3) O-Phospho-L-serine => L-Serine. O-Phospho-L-serine + H2O <=> L-Serine + Orthophosphate (R00582, EC 3.1.3.3). Catalysed by phosphoserine phosphatase: serB (EKG83_05825).

Propanoyl-CoA metabolism, propanoyl-CoA => succinyl-CoA (module M00741, complete in this genome)
1) Propanoyl-CoA => (S)-Methylmalonyl-CoA. ATP + Propanoyl-CoA + HCO3- <=> ADP + Orthophosphate + (S)-Methylmalonyl-CoA (R01859, EC 6.4.1.3). Catalysed by acetyl-CoA/propionyl-CoA/long-chain acyl-CoA carboxylase, biotin carboxylase, biotin carboxyl carrier protein: EKG83_42695; acetyl-CoA/propionyl-CoA carboxylase carboxyl transferase subunit: EKG83_07640, EKG83_18750, EKG83_24465, EKG83_33075; propionyl-CoA/long-chain acyl-CoA carboxylase carboxyl transferase subunit: EKG83_42665; acyl-CoA carboxylase epsilon subunit: EKG83_42670.
2) (S)-Methylmalonyl-CoA => (R)-Methylmalonyl-CoA. (R)-Methylmalonyl-CoA <=> (S)-Methylmalonyl-CoA (R02765, EC 5.1.99.1). Catalysed by methylmalonyl-CoA/ethylmalonyl-CoA epimerase: mce (EKG83_40830).
3) (R)-Methylmalonyl-CoA <=> Succinyl-CoA (R00833, EC 5.4.99.2). Catalysed by methylmalonyl-CoA mutase: EKG83_42810; methylmalonyl-CoA mutase, N-terminal domain: EKG83_30820; methylmalonyl-CoA mutase, C-terminal domain: EKG83_30825.

Reductive pentose phosphate cycle (Calvin cycle) (module M00165, partly present)
1) CO2 + D-Ribulose 1,5-bisphosphate => 3-Phospho-D-glycerate. Reaction R00024. No gene is listed for this step.
2) 3-Phospho-D-glycerate <=> 3-Phospho-D-glyceroyl phosphate. Reaction R01512 (pgk), as in step 7 of module M00001.
3) 3-Phospho-D-glyceroyl phosphate <=> D-Glyceraldehyde 3-phosphate. Reaction R01061 (gap), as in step 6 of module M00001.
4) D-Glyceraldehyde 3-phosphate <=> Glycerone phosphate. Reaction R01015 (EKG83_35725), as in step 5 of module M00001.
5) D-Glyceraldehyde 3-phosphate + Glycerone phosphate <=> D-Fructose 1,6-bisphosphate. Reaction R01068 (EKG83_45660), as in step 4 of module M00001.
6) D-Fructose 1,6-bisphosphate => D-Fructose 6-phosphate. D-Fructose 1,6-bisphosphate + H2O <=> D-Fructose 6-phosphate + Orthophosphate (R00762, EC 3.1.3.11). Catalysed by fructose-1,6-bisphosphatase II: glpX (EKG83_03845).
7) D-Fructose 6-phosphate + D-Glyceraldehyde 3-phosphate <=> D-Erythrose 4-phosphate + D-Xylulose 5-phosphate. Reaction R01067 (EKG83_30620, EKG83_30625, EKG83_35660, EKG83_38495, EKG83_38500), as in step 8 of module M00004.
8) D-Erythrose 4-phosphate + Glycerone phosphate => Sedoheptulose 1,7-bisphosphate. Sedoheptulose 1,7-bisphosphate <=> Glycerone phosphate + D-Erythrose 4-phosphate (R01829, EC 4.1.2.13). Catalysed by fructose-bisphosphate aldolase, class II: EKG83_45660.
9) From the product of step 7: D-Erythrose 4-phosphate + D-Fructose 6-phosphate <=> Sedoheptulose 7-phosphate + D-Glyceraldehyde 3-phosphate. Reaction R08575 (tal), as in step 7 of module M00004.
10) From the product of step 8: Sedoheptulose 1,7-bisphosphate => Sedoheptulose 7-phosphate. Reaction R01845. No gene is listed for this step.
11) Sedoheptulose 7-phosphate + D-Glyceraldehyde 3-phosphate <=> D-Ribose 5-phosphate + D-Xylulose 5-phosphate. Reaction R01641 (EKG83_30620, EKG83_30625, EKG83_35660, EKG83_38495, EKG83_38500), as in step 6 of module M00004.
12) D-Ribose 5-phosphate <=> D-Ribulose 5-phosphate. Reaction R01056 (EKG83_06680), as in step 5 of module M00004.
13) From the product of step 11: D-Xylulose 5-phosphate <=> D-Ribulose 5-phosphate. Reaction R01529 (rpe), as in step 4 of module M00004.
14) D-Ribulose 5-phosphate => D-Ribulose 1,5-bisphosphate. Reaction R01523. No gene is listed for this step.

Reductive citrate cycle (Arnon-Buchanan cycle) (module M00173, partly present)
1) Acetyl-CoA <=> Pyruvate. 2 Reduced ferredoxin + Acetyl-CoA + CO2 + 2 H+ <=> 2 Oxidized ferredoxin + Pyruvate + CoA (R01196, EC 1.2.7.11). Catalysed by 2-oxoglutarate/2-oxoacid ferredoxin oxidoreductase subunit alpha: EKG83_44280; 2-oxoglutarate/2-oxoacid ferredoxin oxidoreductase subunit beta: EKG83_44285.
2) Pyruvate => Phosphoenolpyruvate. ATP + Pyruvate + H2O <=> AMP + Phosphoenolpyruvate + Orthophosphate (R00199, EC 2.7.9.2). Catalysed by pyruvate, water dikinase: EKG83_28065.
3) Phosphoenolpyruvate => Oxaloacetate. Reaction R00345. No gene is listed for this step.
* Alternative to steps 2-3: Pyruvate => Oxaloacetate. ATP + Pyruvate + HCO3- <=> ADP + Orthophosphate + Oxaloacetate (R00344, EC 6.4.1.1). Catalysed by pyruvate carboxylase: EKG83_40085.
4) Oxaloacetate <=> (S)-Malate. Reaction R00342 (EKG83_43315), as in step 10 of module M00009.
5) (S)-Malate <=> Fumarate. Reaction R01082 (EKG83_08635, EKG83_03815), as in step 9 of module M00009.
6) Fumarate <=> Succinate. Reaction R02164 (EKG83_08295, EKG83_40435, EKG83_43075, EKG83_08300, EKG83_40430, EKG83_43080, EKG83_40440, sdhC, EKG83_43070), as in step 8 of module M00009.
7) Succinate <=> Succinyl-CoA. Reaction R00405 (sucD, EKG83_43435), as in step 7 of module M00009.
8) Succinyl-CoA <=> 2-Oxoglutarate. Reaction R01197 (EKG83_44280, EKG83_44285), as in the alternative to steps 4-5 of module M00009.
9) 2-Oxoglutarate <=> Isocitrate. Reaction R00267 (EKG83_43220), as in step 3 of module M00009.
10) Isocitrate => cis-Aconitate. Reaction R01900 (EKG83_34655), as in step 2 of module M00009.
11) cis-Aconitate => Citrate. Reaction R01325 (EKG83_34655), as in step 2 of module M00009.
12) Citrate => (3S)-Citryl-CoA. Reaction R01322. No gene is listed for this step.
13) (3S)-Citryl-CoA => Oxaloacetate + Acetyl-CoA. Reaction R00354. No gene is listed for this step.

Further reactions
* Acetyl-CoA => Malonyl-CoA. ATP + Acetyl-CoA + HCO3- <=> ADP + Orthophosphate + Malonyl-CoA (R00742, EC 6.4.1.2). Catalysed by acetyl-CoA carboxylase, biotin carboxylase subunit: EKG83_16335, EKG83_32195; acetyl-CoA carboxylase biotin carboxyl carrier protein: EKG83_16365, EKG83_32200, EKG83_42200; acetyl-CoA/propionyl-CoA/long-chain acyl-CoA carboxylase, biotin carboxylase, biotin carboxyl carrier protein: EKG83_42695; acetyl-CoA/propionyl-CoA carboxylase carboxyl transferase subunit: EKG83_07640, EKG83_18750, EKG83_24465, EKG83_33075.
* 3-Hydroxypropionyl-CoA => Propenoyl-CoA. 3-Hydroxypropionyl-CoA <=> Propenoyl-CoA + H2O (R03045, EC 4.2.1.17). Catalysed by 3-hydroxyacyl-CoA dehydrogenase / enoyl-CoA hydratase / 3-hydroxybutyryl-CoA epimerase: EKG83_38195.
* Crotonoyl-CoA <=> (S)-3-Hydroxybutanoyl-CoA. (S)-3-Hydroxybutanoyl-CoA <=> Crotonoyl-CoA + H2O (R03026, EC 4.2.1.17). Catalysed by 3-hydroxyacyl-CoA dehydrogenase / enoyl-CoA hydratase / 3-hydroxybutyryl-CoA epimerase: EKG83_38195.
* (S)-3-Hydroxybutanoyl-CoA <=> Acetoacetyl-CoA. (S)-3-Hydroxybutanoyl-CoA + NAD+ <=> Acetoacetyl-CoA + NADH + H+ (R01975, EC 1.1.1.35). Catalysed by 3-hydroxyacyl-CoA dehydrogenase / enoyl-CoA hydratase / 3-hydroxybutyryl-CoA epimerase: EKG83_38195.
* Acetoacetyl-CoA <=> Acetyl-CoA. 2 Acetyl-CoA <=> CoA + Acetoacetyl-CoA (R00238, EC 2.3.1.9). Catalysed by acetyl-CoA C-acetyltransferase: EKG83_03670, EKG83_09470, EKG83_21895, EKG83_38190, EKG83_40825, EKG83_45945.
* (2S)-Ethylmalonyl-CoA <=> (2R)-Ethylmalonyl-CoA (R09979, EC 5.1.99.1). Catalysed by methylmalonyl-CoA/ethylmalonyl-CoA epimerase: mce.
* (2R)-Ethylmalonyl-CoA <=> (2S)-Methylsuccinyl-CoA (R09292, EC 5.4.99.63). Catalysed by ethylmalonyl-CoA mutase: EKG83_40960.
* Hydrogen peroxide => Oxygen. 2 Hydrogen peroxide <=> Oxygen + 2 H2O (R00009, EC 1.11.1.6). Catalysed by catalase: EKG83_01255, EKG83_22755, EKG83_37060.
* Glycine => L-Serine. 5,10-Methylenetetrahydrofolate + Glycine + H2O <=> Tetrahydrofolate + L-Serine (R00945, EC 2.1.2.1). Catalysed by glycine hydroxymethyltransferase: EKG83_19975, EKG83_23750, EKG83_38155.
* D-Glycerate => 3-Phospho-D-glycerate. ATP + D-Glycerate <=> ADP + 3-Phospho-D-glycerate (R01514, EC 2.7.1.31). Catalysed by D-glycerate 3-kinase: EKG83_31795.
* (S)-Malate <=> Pyruvate. (S)-Malate + NAD+ <=> Pyruvate + CO2 + NADH + H+ (R00214, EC 1.1.1.38). Catalysed by malate dehydrogenase (oxaloacetate-decarboxylating): EKG83_02440, EKG83_42100.
* 5,10-Methylenetetrahydromethanopterin => 5-Methyl-5,6,7,8-tetrahydromethanopterin. 5,10-Methylenetetrahydromethanopterin + Reduced coenzyme F420 <=> 5-Methyl-5,6,7,8-tetrahydromethanopterin + Coenzyme F420 (R04464, EC 1.5.98.2). Catalysed by 5,10-methylenetetrahydromethanopterin reductase: EKG83_30205.
* Acetate <=> Acetyl phosphate. ATP + Acetate <=> ADP + Acetyl phosphate (R00315, EC 2.7.2.1). Catalysed by acetate kinase: EKG83_24975, EKG83_28295.
* Acetate => Acetyl-CoA. ATP + Acetate + CoA <=> AMP + Diphosphate + Acetyl-CoA (R00235, EC 6.2.1.1). Catalysed by acetyl-CoA synthetase: acs (EKG83_01440), EKG83_28925.
* 10-Formyltetrahydrofolate => 5,10-Methenyltetrahydrofolate. 5,10-Methenyltetrahydrofolate + H2O <=> 10-Formyltetrahydrofolate + H+ (R01655, EC 3.5.4.9). Catalysed by methylenetetrahydrofolate dehydrogenase (NADP+) / methenyltetrahydrofolate cyclohydrolase: EKG83_43370.
* 5,10-Methenyltetrahydrofolate => 5,10-Methylenetetrahydrofolate. 5,10-Methylenetetrahydrofolate + NADP+ <=> 5,10-Methenyltetrahydrofolate + NADPH (R01220, EC 1.5.1.5). Catalysed by methylenetetrahydrofolate dehydrogenase (NADP+) / methenyltetrahydrofolate cyclohydrolase: EKG83_43370.
* 5,10-Methylenetetrahydrofolate => 5-Methyltetrahydrofolate. 5-Methyltetrahydrofolate + NAD+ <=> 5,10-Methylenetetrahydrofolate + NADH + H+ (R07168, EC 1.5.1.54). Catalysed by methylenetetrahydrofolate reductase (NADH): EKG83_08155.
* Propanoyl-CoA => Propenoyl-CoA. Propanoyl-CoA + Oxygen <=> Propenoyl-CoA + Hydrogen peroxide (R12356, EC 1.3.3.6). Catalysed by acyl-CoA oxidase: EKG83_34790.
* 3-Oxopropanoate => Acetyl-CoA. 3-Oxopropanoate + CoA + NAD+ <=> Acetyl-CoA + CO2 + NADH + H+ (R00705, EC 1.2.1.18, 1.2.1.27). Catalysed by malonate-semialdehyde dehydrogenase (acetylating) / methylmalonate-semialdehyde dehydrogenase: mmsA (EKG83_34830).
* 3-Oxopropanoate => Acetyl-CoA. 3-Oxopropanoate + CoA + NADP+ <=> Acetyl-CoA + CO2 + NADPH + H+ (R00706, EC 1.2.1.18). Catalysed by malonate-semialdehyde dehydrogenase (acetylating) / methylmalonate-semialdehyde dehydrogenase: mmsA.
* 2-Dehydro-3-deoxy-D-gluconate => 2-Dehydro-3-deoxy-6-phospho-D-gluconate. ATP + 2-Dehydro-3-deoxy-D-gluconate <=> ADP + 2-Dehydro-3-deoxy-6-phospho-D-gluconate (R01541, EC 2.7.1.45). Catalysed by 2-dehydro-3-deoxygluconokinase: EKG83_37505.
* D-Ribose 5-phosphate <=> 5-Phospho-alpha-D-ribose 1-diphosphate. ATP + D-Ribose 5-phosphate <=> AMP + 5-Phospho-alpha-D-ribose 1-diphosphate (R01049, EC 2.7.6.1). Catalysed by ribose-phosphate pyrophosphokinase: EKG83_03460.
* L-Glutamate => L-threo-3-Methylaspartate. L-threo-3-Methylaspartate <=> L-Glutamate (R00262, EC 5.4.99.1). Catalysed by methylaspartate mutase sigma subunit: EKG83_33210; methylaspartate mutase epsilon subunit: EKG83_33215.
* (Z)-But-2-ene-1,2,3-tricarboxylate <=> (2S,3R)-3-Hydroxybutane-1,2,3-tricarboxylate. (2S,3R)-3-Hydroxybutane-1,2,3-tricarboxylate <=> (Z)-But-2-ene-1,2,3-tricarboxylate + H2O (R04425, EC 4.2.1.99). Catalysed by aconitate hydratase A / 2-methylisocitrate dehydratase: EKG83_34655.
* (S)-Malate <=> Acetyl-CoA + Glyoxylate. (S)-Malate + CoA <=> Acetyl-CoA + H2O + Glyoxylate (R00472, EC 2.3.3.9). Catalysed by malate synthase: aceB (EKG83_39905).
* Pyruvate => Acetyl-CoA. Pyruvate + CoA + NAD+ <=> Acetyl-CoA + CO2 + NADH + H+ (R00209, EC 1.2.1.104). Catalysed by pyruvate dehydrogenase E1 component: aceE (EKG83_07695); dihydrolipoyl dehydrogenase: lpdA; pyruvate dehydrogenase E2 component (dihydrolipoyllysine-residue acetyltransferase): sucB (EKG83_07835).
* Butanoyl-CoA => Crotonoyl-CoA. Butanoyl-CoA + FAD <=> FADH2 + Crotonoyl-CoA (R01175, EC 1.3.3.6). Catalysed by acyl-CoA oxidase: EKG83_34790.
* Crotonoyl-CoA => Butanoyl-CoA. Butanoyl-CoA + NADP+ <=> Crotonoyl-CoA + NADPH + H+ (R09738, EC 1.3.1.86). Catalysed by crotonyl-CoA reductase: ccrA (EKG83_15875), ccrA (EKG83_40835).
* (S)-3-Hydroxybutanoyl-CoA <=> Acetoacetyl-CoA. (S)-3-Hydroxybutanoyl-CoA + NADP+ <=> Acetoacetyl-CoA + NADPH + H+ (R01976, EC 1.1.1.157). Catalysed by 3-hydroxybutyryl-CoA dehydrogenase: EKG83_03190, EKG83_15865, EKG83_31580, EKG83_35065, EKG83_40890.
* 2-Oxoglutarate => Succinyl-CoA. 2-Oxoglutarate + CoA + NAD+ <=> Succinyl-CoA + CO2 + NADH + H+ (R08549, EC 1.2.1.105). Catalysed by dihydrolipoyl dehydrogenase: lpdA; multifunctional 2-oxoglutarate metabolism enzyme: EKG83_41945.
* alpha-D-Glucose 6-phosphate <=> beta-D-Fructose 6-phosphate (R02740, EC 5.3.1.9). Catalysed by glucose-6-phosphate isomerase: EKG83_35670.
* L-Serine => Ammonia + Pyruvate. L-Serine <=> Pyruvate + Ammonia (R00220, EC 4.3.1.17, 4.3.1.19). Catalysed by L-serine dehydratase: EKG83_41895; threonine dehydratase: EKG83_05065, EKG83_40485, EKG83_42780.
* Formate => CO2. Formate + NAD+ <=> H+ + CO2 + NADH (R00519, EC 1.17.1.9). Catalysed by formate dehydrogenase major subunit: EKG83_33295, EKG83_33300; formate dehydrogenase iron-sulfur subunit: EKG83_33305.
* D-Gluconic acid => 6-Phospho-D-gluconate. ATP + D-Gluconic acid <=> ADP + 6-Phospho-D-gluconate (R01737, EC 2.7.1.12). Catalysed by gluconokinase: EKG83_01240.
* Formaldehyde => Formate. Formaldehyde + NAD+ + H2O <=> Formate + NADH + H+ (R00604, EC 1.2.1.46). Catalysed by glutathione-independent formaldehyde dehydrogenase: EKG83_28430.
* D-Glucono-1,5-lactone => D-Gluconic acid. D-Glucono-1,5-lactone + H2O <=> D-Gluconic acid (R01519, EC 3.1.1.17). Catalysed by gluconolactonase: EKG83_29320.

Other genes on the map
* EKG83_45375: theronine dehydrogenase [K22969; EC 1.1.1.47]

Modules complete in this genome
* Serine biosynthesis, glycerate-3P => serine (M00020)
* Citrate cycle, first carbon oxidation, oxaloacetate => 2-oxoglutarate (M00010)
* Citrate cycle, second carbon oxidation, 2-oxoglutarate => oxaloacetate (M00011)
* Glycolysis, core module involving three-carbon compounds (M00002)
* Pentose phosphate pathway (Pentose phosphate cycle) (M00004)
* PRPP biosynthesis, ribose-5P => PRPP (M00005)
* Pentose phosphate pathway, oxidative phase, glucose-6P => ribulose-5P (M00006)
* Glycolysis (Embden-Meyerhof pathway), glucose => pyruvate (M00001)
* Pentose phosphate pathway, non-oxidative phase, fructose-6P => ribose-5P (M00007)
* Entner-Doudoroff pathway, glucose-6P => glyceraldehyde-3P + pyruvate (M00008)
* Citrate cycle (TCA cycle, Krebs cycle) (M00009)
* Propanoyl-CoA metabolism, propanoyl-CoA => succinyl-CoA (M00741)
* Glycine cleavage system (M00621)
* Pyruvate oxidation, pyruvate => acetyl-CoA (M00307)
